One subsystem of B_wexlerae (DriesClose/Validation-PaRMMoSaHN), a genome-scale metabolic model of an organism or community that the file does not name: 57 reactions and 8 genes.

1. Dodecanoyl-[acyl-carrier protein]:malonyl-CoA C-acyltransferase(decarboxylating, oxoacyl- and enoyl-reducing), EC 1.3.1.9
   H+ + NADH + (2E)-Dodecenoyl-[acp] => NAD + Dodecanoyl-ACP  (cytosol)
   Genes: KMAKEL_01520 or KMAKEL_20850

2. dodecanoyl-[acyl-carrier-protein]:malonyl-[acyl-carrier-protein] C-acyltransferase (decarboxylating), EC 2.3.1.179, 2.3.1.41
   H+ + Dodecanoyl-ACP + Malonyl-acyl-carrierprotein- => CO2 + 3-oxotetradecanoyl-acp + ACP  (cytosol)
   Genes: KMAKEL_15480 or KMAKEL_19550 or KMAKEL_19555 or KMAKEL_20850

3. (3R)-3-Hydroxytetradecanoyl-[acyl-carrier-protein]:NADP+ oxidoreductase, EC 1.1.1.100
   NADP + HMA <=> H+ + NADPH + 3-oxotetradecanoyl-acp  (cytosol)
   Genes: KMAKEL_15475 or KMAKEL_20850 or KMAKEL_20910

4. (3R)-3-Hydroxybutanoyl-[acyl-carrier-protein] hydro-lyase, EC 4.2.1.59, 4.2.1.58, 4.2.1.60, 4.2.1.61
   (R)-3-Hydroxybutanoyl-[acyl-carrier protein] => H2O + But-2-enoyl-[acyl-carrier protein]  (cytosol)
   Genes: KMAKEL_15490

5. Butyryl-[acyl-carrier protein]:malonyl-CoA C-acyltransferase(decarboxylating, oxoacyl- and enoyl-reducing), EC 1.3.1.9
   H+ + NADH + But-2-enoyl-[acyl-carrier protein] => NAD + Butyryl-ACP  (cytosol)
   Genes: KMAKEL_01520 or KMAKEL_20850

6. butyryl-[acyl-carrier protein]:malonyl-[acyl-carrier-protein] C-acyltransferase (decarboxylating), EC 2.3.1.179, 2.3.1.41
   H+ + Butyryl-ACP + Malonyl-acyl-carrierprotein- => CO2 + 3-Oxohexanoyl-[acp] + ACP  (cytosol)
   Genes: KMAKEL_15480 or KMAKEL_19550 or KMAKEL_19555 or KMAKEL_20850

7. (3R)-3-Hydroxyhexanoyl-[acyl-carrier-protein]:NADP+ oxidoreductase, EC 1.1.1.100
   NADP + D-3-Hydroxyhexanoyl-[acp] <=> H+ + NADPH + 3-Oxohexanoyl-[acp]  (cytosol)
   Genes: KMAKEL_15475 or KMAKEL_20850 or KMAKEL_20910

8. 3-hydroxyacyl-[acyl-carrier-protein] dehydratase (n-C4:0), EC 4.2.1.59, 4.2.1.58, 4.2.1.60, 4.2.1.61
   (R)-3-Hydroxyacyl-[acyl-carrier protein] <=> H2O + But-2-enoyl-[acyl-carrier protein]  (cytosol)
   Genes: KMAKEL_15490

9. (3R)-3-Hydroxybutanoyl-[acyl-carrier-protein] hydro-lyase, EC 2.3.1.86
   D-3-Hydroxyhexanoyl-[acp] <=> H2O + (2E)-Hexenoyl-[acp]  (cytosol)
   Genes: KMAKEL_15490 or KMAKEL_20850

10. Hexanoyl-[acyl-carrier protein]:malonyl-CoA C-acyltransferase(decarboxylating, oxoacyl- and enoyl-reducing), EC 1.3.1.9
   H+ + NADH + (2E)-Hexenoyl-[acp] => NAD + Hexanoyl-ACP  (cytosol)
   Genes: KMAKEL_01520 or KMAKEL_20850

11. hexanoyl-[acyl-carrier protein]:malonyl-[acyl-carrier-protein] C-acyltransferase (decarboxylating), EC 2.3.1.179, 2.3.1.41
   H+ + Hexanoyl-ACP + Malonyl-acyl-carrierprotein- => CO2 + 3-oxooctanoyl-acp + ACP  (cytosol)
   Genes: KMAKEL_15480 or KMAKEL_19550 or KMAKEL_19555 or KMAKEL_20850

12. (3R)-3-Hydroxyoctanoyl-[acyl-carrier-protein]:NADP+ oxidoreductase, EC 1.1.1.100
   NADP + (R)-3-Hydroxyoctanoyl-[acyl-carrier protein] <=> H+ + NADPH + 3-oxooctanoyl-acp  (cytosol)
   Genes: KMAKEL_15475 or KMAKEL_20850 or KMAKEL_20910

13. (3R)-3-Hydroxypalmitoyl-[acyl-carrier-protein] hydro-lyase, EC 2.3.1.86
   R-3-hydroxypalmitoyl-acyl-carrierprotein- <=> H2O + (2E)-Hexadecenoyl-[acp]  (cytosol)
   Genes: KMAKEL_15490 or KMAKEL_20850

14. Hexadecanoyl-[acyl-carrier protein]:malonyl-CoA C-acyltransferase(decarboxylating, oxoacyl- and enoyl-reducing), EC 1.3.1.9
   H+ + NADH + (2E)-Hexadecenoyl-[acp] => NAD + hexadecanoyl-acp  (cytosol)
   Genes: KMAKEL_01520 or KMAKEL_20850

15. trans hexadecenoyl-[acp] reductase, EC 1.3.1.9
   H+ + NADH + (2E)-Hexadecenoyl-[acp] => NAD + Palmitoyl-ACP  (cytosol)
   Genes: KMAKEL_01520

16. 3-oxoacyl-[acyl-carrier-protein] synthase (n-C18:0), EC 2.3.1.179, 2.3.1.41
   H+ + Malonyl-acyl-carrierprotein- + Palmitoyl-ACP => CO2 + ACP + 3-Oxooctadecanoyl-[acyl-carrier protein]  (cytosol)
   Genes: KMAKEL_15480 or KMAKEL_19550 or KMAKEL_19555

17. 3-oxoacyl-[acyl-carrier-protein] reductase (n-C18:0), EC 1.1.1.100
   H+ + NADPH + 3-Oxooctadecanoyl-[acyl-carrier protein] <=> NADP + R-3-Hydroxyoctadecanoyl-acyl-carrierprotein-  (cytosol)
   Genes: KMAKEL_15475 or KMAKEL_20910

18. 3-hydroxyacyl-[acyl-carrier-protein] dehydratase (n-C18:0), EC 4.2.1.59, 4.2.1.58, 4.2.1.60, 4.2.1.61
   R-3-Hydroxyoctadecanoyl-acyl-carrierprotein- => H2O + trans-octadec-2-enoyl-[acyl-carrier protein]  (cytosol)
   Genes: KMAKEL_15490

19. (3R)-3-Hydroxybutanoyl-[acyl-carrier-protein] hydro-lyase, EC 2.3.1.86
   (R)-3-Hydroxyoctanoyl-[acyl-carrier protein] => H2O + (2E)-Octenoyl-[acp]  (cytosol)
   Genes: KMAKEL_15490 or KMAKEL_20850

20. Octanoyl-[acyl-carrier protein]:malonyl-CoA C-acyltransferase(decarboxylating, oxoacyl- and enoyl-reducing), EC 1.3.1.9
   H+ + NADH + (2E)-Octenoyl-[acp] => NAD + Octanoyl-ACP  (cytosol)
   Genes: KMAKEL_01520 or KMAKEL_20850

21. Octanoyl-[acyl-carrier protein]:malonyl-[acyl-carrier-protein] C-acyltransferase (decarboxylating), EC 2.3.1.179, 2.3.1.41
   H+ + Octanoyl-ACP + Malonyl-acyl-carrierprotein- => CO2 + 3-oxodecanoyl-acp + ACP  (cytosol)
   Genes: KMAKEL_15480 or KMAKEL_19550 or KMAKEL_19555 or KMAKEL_20850

22. (3R)-3-Hydroxydecanoyl-[acyl-carrier-protein]:NADP+ oxidoreductase, EC 1.1.1.100
   H+ + NADPH + 3-oxodecanoyl-acp => NADP + (R)-3-Hydroxydecanoyl-[acyl-carrier protein]  (cytosol)
   Genes: KMAKEL_15475 or KMAKEL_20850 or KMAKEL_20910

23. (3R)-3-Hydroxybutanoyl-[acyl-carrier-protein] hydro-lyase, EC 2.3.1.86
   (R)-3-Hydroxydecanoyl-[acyl-carrier protein] <=> H2O + (2E)-Decenoyl-[acp]  (cytosol)
   Genes: KMAKEL_15490 or KMAKEL_20850

24. Decanoyl-[acyl-carrier protein]:malonyl-CoA C-acyltransferase(decarboxylating, oxoacyl- and enoyl-reducing), EC 1.3.1.9
   H+ + NADH + (2E)-Decenoyl-[acp] => NAD + Decanoyl-ACP  (cytosol)
   Genes: KMAKEL_01520 or KMAKEL_20850

25. Decanoyl-[acyl-carrier protein]:malonyl-[acyl-carrier-protein] C-acyltransferase (decarboxylating), EC 2.3.1.179, 2.3.1.41
   H+ + Decanoyl-ACP + Malonyl-acyl-carrierprotein- => CO2 + 3-oxododecanoyl-acp + ACP  (cytosol)
   Genes: KMAKEL_15480 or KMAKEL_19550 or KMAKEL_19555 or KMAKEL_20850

26. (3R)-3-Hydroxydodecanoyl-[acyl-carrier-protein]:NADP+ oxidoreductase, EC 1.1.1.100
   NADP + D-3-Hydroxydodecanoyl-[acp] <=> H+ + NADPH + 3-oxododecanoyl-acp  (cytosol)
   Genes: KMAKEL_15475 or KMAKEL_20850 or KMAKEL_20910

27. (3R)-3-Hydroxypalmitoyl-[acyl-carrier-protein] hydro-lyase, EC 2.3.1.86
   HMA <=> H2O + (2E)-Tetradecenoyl-[acp]  (cytosol)
   Genes: KMAKEL_15490 or KMAKEL_20850

28. Tetradecanoyl-[acyl-carrier protein]:malonyl-CoA C-acyltransferase(decarboxylating, oxoacyl- and enoyl-reducing), EC 1.3.1.9
   H+ + NADH + (2E)-Tetradecenoyl-[acp] => NAD + Myristoyl-ACP  (cytosol)
   Genes: KMAKEL_01520 or KMAKEL_20850

29. Tetradecanoyl-[acyl-carrier protein]:malonyl-[acyl-carrier-protein] C-acyltransferase (decarboxylating), EC 2.3.1.179, 2.3.1.41
   H+ + Myristoyl-ACP + Malonyl-acyl-carrierprotein- => CO2 + 3-oxohexadecanoyl-acp + ACP  (cytosol)
   Genes: KMAKEL_15480 or KMAKEL_19550 or KMAKEL_19555 or KMAKEL_20850

30. (3R)-3-Hydroxypalmitoyl-[acyl-carrier-protein]:NADP+ oxidoreductase, EC 1.1.1.100
   NADP + R-3-hydroxypalmitoyl-acyl-carrierprotein- <=> H+ + NADPH + 3-oxohexadecanoyl-acp  (cytosol)
   Genes: KMAKEL_15475 or KMAKEL_20850 or KMAKEL_20910

31. (3R)-3-Hydroxybutanoyl-[acyl-carrier protein]:NADP+ oxidoreductase, EC 1.1.1.100
   NADP + (R)-3-Hydroxybutanoyl-[acyl-carrier protein] <=> H+ + NADPH + Acetoacetyl-ACP  (cytosol)
   Genes: KMAKEL_15475 or KMAKEL_20850 or KMAKEL_20910

32. acyl-[acyl-carrier-protein]:NAD+ oxidoreductase, EC 1.3.1.9
   H+ + NADH + trans-2,3-Dehydroacyl-[acyl-carrier protein] => NAD + Acyl-[acyl-carrier protein]  (cytosol)
   Genes: KMAKEL_01520

33. (3R)-3-Hydroxypalmitoyl-[acyl-carrier protein] hydro-lyase, EC 4.2.1.59, 4.2.1.58, 4.2.1.60, 4.2.1.61
   R-3-hydroxypalmitoyl-acyl-carrierprotein- <=> H2O + 2-Hexadecenoyl-[acyl-carrier protein]  (cytosol)
   Genes: KMAKEL_15490

34. rxn07579, EC 1.3.1.9
   H+ + NADH + (2E)-Octadecenoyl-[acp] => NAD + Stearoyl-[acyl-carrier protein]  (cytosol)
   Genes: KMAKEL_01520

35. 3-oxoacyl-[acyl-carrier-protein] synthase (n-C12:1), EC 2.3.1.179, 2.3.1.41
   H+ + Malonyl-acyl-carrierprotein- + cis-dec-3-enoyl-[acyl-carrier protein] => CO2 + ACP + 3-oxo-cis-dodec-5-enoyl-[acyl-carrier protein]  (cytosol)
   Genes: KMAKEL_15480 or KMAKEL_19550 or KMAKEL_19555

36. 3-oxoacyl-[acyl-carrier-protein] reductase (n-C12:1), EC 1.1.1.100
   H+ + NADPH + 3-oxo-cis-dodec-5-enoyl-[acyl-carrier protein] <=> NADP + (R)-3-hydroxy-cis-dodec-5-enoyl-[acyl-carrier protein]  (cytosol)
   Genes: KMAKEL_15475 or KMAKEL_20910

37. 3-hydroxyacyl-[acyl-carrier-protein] dehydratase (n-C12:1), EC 4.2.1.59, 4.2.1.58, 4.2.1.60, 4.2.1.61
   (R)-3-hydroxy-cis-dodec-5-enoyl-[acyl-carrier protein] => H2O + trans-3-cis-5-dodecenoyl-[acyl-carrier protein]  (cytosol)
   Genes: KMAKEL_15490

38. enoyl-[acyl-carrier-protein] reductase (NADH) (n-C12:1), EC 1.3.1.9
   H+ + NADH + trans-3-cis-5-dodecenoyl-[acyl-carrier protein] <=> NAD + cis-dodec-5-enoyl-[acyl-carrier protein]  (cytosol)
   Genes: KMAKEL_01520

39. 3-oxoacyl-[acyl-carrier-protein] synthase (n-C14:1), EC 2.3.1.179, 2.3.1.41
   H+ + Malonyl-acyl-carrierprotein- + cis-dodec-5-enoyl-[acyl-carrier protein] => CO2 + ACP + 3-oxo-cis-myristol-7-eoyl-[acyl-carrier protein]  (cytosol)
   Genes: KMAKEL_15480 or KMAKEL_19550 or KMAKEL_19555

40. 3-oxoacyl-[acyl-carrier-protein] reductase (n-C14:1), EC 1.1.1.100
   H+ + NADPH + 3-oxo-cis-myristol-7-eoyl-[acyl-carrier protein] <=> NADP + (R)-3-hydroxy-cis-myristol-7-eoyl-[acyl-carrier protein]  (cytosol)
   Genes: KMAKEL_15475 or KMAKEL_20910

41. 3-hydroxyacyl-[acyl-carrier-protein] dehydratase (n-C14:1), EC 4.2.1.59, 4.2.1.58, 4.2.1.60, 4.2.1.61
   (R)-3-hydroxy-cis-myristol-7-eoyl-[acyl-carrier protein] => H2O + trans-3-cis-7-myristoleoyl-[acyl-carrier protein]  (cytosol)
   Genes: KMAKEL_15490

42. enoyl-[acyl-carrier-protein] reductase (NADH) (n-C14:1), EC 1.3.1.9
   H+ + NADH + trans-3-cis-7-myristoleoyl-[acyl-carrier protein] <=> NAD + Tetradecenoyl-ACP  (cytosol)
   Genes: KMAKEL_01520

43. 3-oxoacyl-[acyl-carrier-protein] synthase (n-C16:1), EC 2.3.1.179, 2.3.1.41
   H+ + Malonyl-acyl-carrierprotein- + Tetradecenoyl-ACP => CO2 + ACP + 3-oxo-cis-palm-9-eoyl-[acyl-carrier protein]  (cytosol)
   Genes: KMAKEL_15480 or KMAKEL_19550 or KMAKEL_19555

44. 3-oxoacyl-[acyl-carrier-protein] reductase (n-C16:1), EC 1.1.1.100
   H+ + NADPH + 3-oxo-cis-palm-9-eoyl-[acyl-carrier protein] <=> NADP + (R)-3-hydroxy-cis-palm-9-eoyl-[acyl-carrier protein]  (cytosol)
   Genes: KMAKEL_15475 or KMAKEL_20910

45. 3-hydroxyacyl-[acyl-carrier-protein] dehydratase (n-C16:1), EC 4.2.1.59, 4.2.1.58, 4.2.1.60, 4.2.1.61
   (R)-3-hydroxy-cis-palm-9-eoyl-[acyl-carrier protein] => H2O + trans-3-cis-9-palmitoleoyl-[acyl-carrier protein]  (cytosol)
   Genes: KMAKEL_15490

46. enoyl-[acyl-carrier-protein] reductase (NADH) (n-C16:1), EC 1.3.1.9
   H+ + NADH + trans-3-cis-9-palmitoleoyl-[acyl-carrier protein] <=> NAD + Hexadecenoyl-ACP  (cytosol)
   Genes: KMAKEL_01520

47. 3-oxoacyl-[acyl-carrier-protein] synthase (n-C18:1), EC 2.3.1.179, 2.3.1.41
   H+ + Malonyl-acyl-carrierprotein- + Hexadecenoyl-ACP => CO2 + ACP + 3-oxo-cis-vacc-11-enoyl-[acyl-carrier protein]  (cytosol)
   Genes: KMAKEL_15480 or KMAKEL_19550 or KMAKEL_19555

48. 3-oxoacyl-[acyl-carrier-protein] reductase (n-C18:1), EC 1.1.1.100
   H+ + NADPH + 3-oxo-cis-vacc-11-enoyl-[acyl-carrier protein] <=> NADP + (R)-3-hydroxy-cis-vacc-11-enoyl-[acyl-carrier protein]  (cytosol)
   Genes: KMAKEL_15475 or KMAKEL_20910

49. 3-hydroxyacyl-[acyl-carrier-protein] dehydratase (n-C18:1), EC 4.2.1.59, 4.2.1.58, 4.2.1.60, 4.2.1.61
   (R)-3-hydroxy-cis-vacc-11-enoyl-[acyl-carrier protein] => H2O + trans-3-cis-11-vacceoyl-[acyl-carrier protein]  (cytosol)
   Genes: KMAKEL_15490

50. enoyl-[acyl-carrier-protein] reductase (NADH) (n-C18:1), EC 1.3.1.9
   H+ + NADH + trans-3-cis-11-vacceoyl-[acyl-carrier protein] <=> NAD + Octadecenoyl-ACP  (cytosol)
   Genes: KMAKEL_01520

51. b-ketoacyl synthetase (Iso-C14:0), EC 2.3.1.179, 2.3.1.41
   12 H+ + 8 NADPH + 4 Malonyl-acyl-carrierprotein- + Iso-C6:0 ACP => 4 H2O + 4 CO2 + 8 NADP + 4 ACP + Iso-C14:0 ACP  (cytosol)
   Genes: KMAKEL_15480 or KMAKEL_19550 or KMAKEL_19555

52. b-ketoacyl synthetase (Iso-C15:0), EC 2.3.1.179, 2.3.1.41
   12 H+ + 8 NADPH + 4 Malonyl-acyl-carrierprotein- + Iso-C7:0 ACP => 4 H2O + 4 CO2 + 8 NADP + 4 ACP + iso-C15:0 ACP  (cytosol)
   Genes: KMAKEL_15480 or KMAKEL_19550 or KMAKEL_19555

53. b-ketoacyl synthetase (C15:0), EC 2.3.1.179, 2.3.1.41
   15 H+ + 10 NADPH + 5 Malonyl-acyl-carrierprotein- + Fatty Acid (n-C5:0 ACP) => 5 H2O + 5 CO2 + 10 NADP + 5 ACP + pentadecanoyl-ACP (n-C15:0ACP)  (cytosol)
   Genes: KMAKEL_15480 or KMAKEL_19550 or KMAKEL_19555

54. b-ketoacyl synthetase (Iso-C16:0), EC 2.3.1.179, 2.3.1.41
   15 H+ + 10 NADPH + 5 Malonyl-acyl-carrierprotein- + Iso-C6:0 ACP => 5 H2O + 5 CO2 + 10 NADP + 5 ACP + Iso-C16:0 ACP  (cytosol)
   Genes: KMAKEL_15480 or KMAKEL_19550 or KMAKEL_19555

55. b-ketoacyl synthetase (C17:0), EC 2.3.1.179, 2.3.1.41
   18 H+ + 12 NADPH + 6 Malonyl-acyl-carrierprotein- + Fatty Acid (n-C5:0 ACP) => 6 H2O + 6 CO2 + 12 NADP + 6 ACP + heptadecanoyl-ACP (n-C17:0ACP)  (cytosol)
   Genes: KMAKEL_15480 or KMAKEL_19550 or KMAKEL_19555

56. MALONYL-ACPDECARBOX-RXN, EC 2.3.1.179, 2.3.1.41
   H+ + Malonyl-acyl-carrierprotein- => CO2 + Acetyl-ACP  (cytosol)
   Genes: KMAKEL_15480 or KMAKEL_19550 or KMAKEL_19555

57. Acyl-[acyl-carrier-protein]:malonyl-[acyl-carrier-protein] C-acyltransferase (decarboxylating), EC 2.3.1.179, 2.3.1.41
   H+ + Malonyl-acyl-carrierprotein- + Acetyl-ACP => CO2 + Acetoacetyl-ACP + ACP  (cytosol)
   Genes: KMAKEL_15480 or KMAKEL_19550 or KMAKEL_19555 or KMAKEL_20850

Genes: KMAKEL_01520, KMAKEL_20850, KMAKEL_15490, KMAKEL_15475, KMAKEL_20910, KMAKEL_15480, KMAKEL_19550, KMAKEL_19555

Subsystem: 8-amino-7-oxononanoate biosynthesis I